Purine metabolism in Enterococcus sp. HSIEG1
Subsystem of 1316414.3 (emmamglass/PATHGENN), a genome-scale metabolic model of Enterococcus sp. HSIEG1. It holds 80 reactions and 122 genes.
The model file names no subsystems; reactions are grouped by the subsystem or pathway that their identifiers have in BiGG, VMH, KEGG or MetaCyc, so a group may be only a fragment of its pathway.
Identifiers like ega:AL523_11190 are KEGG genes, often of other species, which seem to stand in for this genome's matching genes.

reaction | equation | compartment | EC | gene rule | PMID
rxn33193_c: Gtp Diphosphokinase | GTP + ATP <-> Guanosine 5'-triphosphate,3'-diphosphate + AMP + 2 H+ | cytosol | 2.7.6.5 | ega:AL523_11190 or ega:AL523_03100 or ecas:ECBG_02306 | -
rxn33412_c: Guanosine-5'-Triphosphate,3'-Diphosphate Pyrophosphatase | H2O + Guanosine 5'-triphosphate,3'-diphosphate -> Phosphate + H+ + Guanosine 3',5'-bis(diphosphate) | cytosol | 3.6.1.11, 3.6.1.40 | tid:Thein_0147 | -
rxn33062_c: Guanosine-3',5'-bis(diphosphate) 3'-pyrophosphohydrolase | Guanosine 3',5'-bis(diphosphate) + H2O -> PPi + GDP | cytosol | 3.1.7.2 | ega:AL523_03100 or ecas:ECBG_02306 | -
rxn33490_c: Sulfate Adenylyltransferase | APS + PPi -> Sulfate + ATP | cytosol | 2.7.7.4 | ksc:CD178_02331 or fer:FNB15_04195 or sbj:CF168_16470 or rpd:RPD_1153 or pmob:HG718_01310 or gur:Gura_3828 | -
rxn27688_c: Adenylylsulfate Kinase | ATP + APS <-> 3-phosphoadenylylsulfate + ADP + H+ | cytosol | 2.7.1.25 | ksc:CD178_02331 or fer:FNB15_04195 or rpd:RPD_1153 or pmob:HG718_01310 or gur:Gura_3828 | -
rxn35429_c: Adenylate Cyclase, Nucleus | ATP -> cAMP + PPi + H+ | cytosol | 4.6.1.1 | bof:FQV39_14950 or oac:Oscil6304_5106 or ter:Tery_3412 or mxa:MXAN_4545 or arp:NIES39_E02730 or aba:Acid345_2395 or len:LEP3755_10520 or lfs:HFV01_24045 or bok:DM82_134 or hau:Haur_0605 or ssam:E3D00_09015 or pgin:FRZ67_22570 | -
rxn35432_c: Adenosine 3',5'-Phosphate 5'-Nucleotidohydrolase, Nucleus | H2O + cAMP -> AMP + H+ | cytosol | 3.1.4.17, 3.1.4.53 | nbv:T478_0418 or vbo:CKY39_26590 or edu:LIU_04325 or fsy:FsymDg_3445 or ccoh:SAMEA4530647_0482 | -
rxn35443_c: Guanylate Cyclase, Nucleus | GTP -> cGMP + PPi + H+ | cytosol | 4.6.1.1, 4.6.1.2 | bof:FQV39_14950 or oac:Oscil6304_5106 or ter:Tery_3412 or mxa:MXAN_4545 or arp:NIES39_E02730 or aba:Acid345_2395 or len:LEP3755_10520 or lfs:HFV01_24045 or bok:DM82_134 or hau:Haur_0605 or ssam:E3D00_09015 or pgin:FRZ67_22570 | -
rxn31973_c: 5'-Nucleotidase | H2O + AMP -> Adenosine + Phosphate | cytosol | 3.1.3.5 | bana:BARAN1_0251 or paea:R70723_06215 or paeh:H70357_07035 or nmk:CHR53_23625 or nmk:CHR53_22710 | -
rxn31942_c: Adenosine Deaminase | H2O + H+ + Adenosine <-> NH3 + Inosine | cytosol | 3.5.4.4 | ecas:ECBG_02705 | -
rxn30907_c: 5'-AMP nucleotidase | H2O + IMP <-> Inosine + Phosphate | cytosol | 3.1.3.5, 3.1.3.99 | bana:BARAN1_0251 or paea:R70723_06215 or paeh:H70357_07035 or nmk:CHR53_23625 or nmk:CHR53_22710 | -
rxn37600_c: Inosinase | H2O + Inosine <-> HYXN + beta-D-Ribofuranose | cytosol | 3.2.2.1, 3.2.2.2 | ppe:PEPE_0161 | -
rxn00926_c: Adenine aminohydrolase | Adenine + H2O + H+ <-> HYXN + NH3 | cytosol | 3.5.4.2 | vcp:H9L18_14520 or caw:Q783_00850 | -
rxn01358_c: Inosine:Phosphate Alpha-D-Ribosyltransferase | HYXN + Ribose 1-phosphate -> Phosphate + Inosine | cytosol | 2.4.2.1, 2.4.2.15 | ecas:ECBG_01372 or ega:AL523_06320 or ecas:ECBG_01373 | -
rxn01985_c: Deoxyinosine:orthophosphate ribosyltransferase | HYXN + deoxyribose-1-phosphate -> Phosphate + Deoxyinosine | cytosol | 2.4.2.1, 2.4.2.4 | ecas:ECBG_01372 or ega:AL523_06320 or ecas:ECBG_01373 | -
rxn32204_c: Deoxyadenosine Aminohydrolase | H2O + H+ + Deoxyadenosine <-> Deoxyinosine + NH3 | cytosol | 3.5.4.4 | ecas:ECBG_02705 | -
rxn32969_c: Hypoxanthine Phosphoribosyltransferase | PRPP + HYXN -> PPi + H+ + IMP | cytosol | 2.4.2.8 | ecas:ECBG_03164 | -
rxn27944_c: IMP dehydrogenase | IMP + H2O + NAD <-> XMP + NADH + H+ | cytosol | 1.1.1.205 | pth:PTH_0801 or ecas:ECBG_01126 or mvu:Metvu_1243 or mfs:MFS40622_0148 | -
rxn33762_c: Xanthosine 5'-Phosphate Phosphohydrolase | H2O + XMP -> Xanthosine + Phosphate | cytosol | 3.1.3.5 | bana:BARAN1_0251 or paea:R70723_06215 or paeh:H70357_07035 or nmk:CHR53_23625 or nmk:CHR53_22710 | -
rxn32246_c: RXN0-363 | H2O + Xanthosine <-> XAN + D-Ribose | cytosol | 3.2.2.1, 3.2.2.8 | ppe:PEPE_0161 | -
rxn33365_c: Xmp:Pyrophosphate Phosphoribosyltransferase | PRPP + XAN -> PPi + H+ + XMP | cytosol | 2.4.2.22, 2.4.2.8 | ecas:ECBG_02135 or ecas:ECBG_03164 or dap:Dacet_2151 | -
rxn27919_c: Gmp Synthetase | ATP + NH3 + XMP -> PPi + AMP + 3 H+ + GMP | cytosol | 6.3.4.1, 6.3.5.2 | lsz:JCM16776_0247 or ecas:ECBG_01360 | -
rxn30908_c: 5'-AMP nucleotidase | GMP + H2O <-> Guanosine + Phosphate | cytosol | 3.1.3.5 | bana:BARAN1_0251 or paea:R70723_06215 or paeh:H70357_07035 or nmk:CHR53_23625 or nmk:CHR53_22710 | -
rxn15229_c: Guanosine ribohydrolase | H2O + Guanosine <-> Guanine + beta-D-Ribofuranose | cytosol | 3.2.2.1 | ppe:PEPE_0161 | -
rxn32386_c: Diphosphate 5-Phospho-Alpha-D-Ribosyltransferase | PRPP + Guanine -> PPi + H+ + GMP | cytosol | 2.4.2.22, 2.4.2.7, 2.4.2.8 | syf:Synpcc7942_2454 or ecas:ECBG_01043 or ecas:ECBG_02135 or ecas:ECBG_03164 or dap:Dacet_2151 | -
rxn32176_c: Guanylate Kinase | ATP + H+ + GMP <-> ADP + GDP | cytosol | 2.7.4.8 | ecas:ECBG_02986 | -
rxn00837_c: Inosine-5'-Phosphate:Nadp+ Oxidoreductase (Aminating) | NADPH + 2 H+ + GMP -> NADP + NH3 + IMP | cytosol | 1.6.6.8, 1.7.1.7 | ecas:ECBG_02154 | -
rxn27686_c: ADENYLOSUCCINATE-SYNTHASE-RXN | GTP + L-Aspartate + IMP -> Phosphate + GDP + 2 H+ + Adenylosuccinate | cytosol | 6.3.4.4 | ecas:ECBG_01161 | -
rxn27708_c: 6-N-(1,2-dicarboxyethyl)AMP AMP-lyase | Adenylosuccinate <-> AMP + Fumarate | cytosol | 4.3.2.2 | ecas:ECBG_02139 or edu:LIU_06980 | -
rxn35698_c: 6-N-(1,2-Dicarboxyethyl)Amp Amp-Lyase | SAICAR <-> Fumarate + AICAR | cytosol | 4.3.2.2 | ecas:ECBG_02139 or edu:LIU_06980 | -
rxn27692_c: 10-Formyltetrahydrofolate:5'-phosphoribosyl-5-amino-4- | 10-Formyltetrahydrofolate + AICAR <-> FAICAR + Tetrahydrofolate | cytosol | 2.1.2.3 | ecas:ECBG_02151 | -
rxn32750_c: Phosphoribosylglycinamide Formyltransferase | 10-Formyltetrahydrofolate + GAR <-> H+ + Tetrahydrofolate + N-Formyl-GAR | cytosol | 2.1.2.2 | ecas:ECBG_02150 | -
rxn32174_c: Phosphoribosylformylglycinamidine Synthase | N-Formyl-GAR + H2O + ATP + L-Glutamine -> ADP + Phosphate + L-Glutamate + H+ + 5'-Phosphoribosylformylglycinamidine | cytosol | 6.3.5.3 | tnr:Thena_1233 or taci:TDSAC_1210 | -
rxn32851_c: Phosphoribosylformylglycinamidine Cyclo-Ligase | 5'-Phosphoribosylformylglycinamidine + ATP <-> ADP + Phosphate + H+ + AIR | cytosol | 6.3.3.1 | ecas:ECBG_02149 or clt:CM240_2724 or bpro:PMF13cell1_05378 or erm:EYR00_11420 | -
rxn05114_c: 5-Amino-1-(5-Phospho-D-Ribosyl)Imidazole:Carbon-Dioxide Ligase (Adp-Forming) | AIR + ATP + H2CO3 -> 5-phosphoribosyl-5-carboxyaminoimidazole + ADP + Phosphate + 2 H+ | cytosol | 6.3.4.18 | ecas:ECBG_02138 | -
rxn30710_c: IMP 1,2-hydrolase (decyclizing) | FAICAR -> H2O + IMP | cytosol | 2.1.2.3, 3.5.4.10 | ecas:ECBG_02151 | -
rxn33256_c: Guanine Deaminase | H2O + H+ + Guanine -> NH3 + XAN | cytosol | 3.5.4.3 | ega:AL523_01225 | -
rxn33382_c: Xanthosine:Orthophosphate Ribosyltransferase | XAN + Ribose 1-phosphate -> Phosphate + Xanthosine | cytosol | 2.4.2.-, 2.4.2.1 | ecas:ECBG_01372 or ega:AL523_06320 or ecas:ECBG_01373 | -
rxn01446_c: Deoxyguanosine:orthophosphate ribosyltransferase | deoxyribose-1-phosphate + Guanine -> Phosphate + Deoxyguanosine | cytosol | 2.4.2.1, 2.4.2.4 | ecas:ECBG_01372 or ega:AL523_06320 or ecas:ECBG_01373 | -
rxn30189_c: Purine Nucleoside Phosphorylase | Guanine + Ribose 1-phosphate -> Phosphate + Guanosine | cytosol | 2.4.2.1, 2.4.2.15 | ecas:ECBG_01372 or ega:AL523_06320 or ecas:ECBG_01373 | -
rxn37586_c: N-Ribosyladenine Ribohydrolase | H2O + Adenosine <-> Adenine + beta-D-Ribofuranose | cytosol | 3.2.2.1, 3.2.2.7 | ppe:PEPE_0161 | -
rxn38024_c: ADENPRIBOSYLTRAN-RXN | PRPP + Adenine -> PPi + AMP + H+ | cytosol | 2.4.2.7, 2.4.2.8 | syf:Synpcc7942_2454 or ecas:ECBG_01043 or ecas:ECBG_03164 | -
rxn30188_c: Purine Nucleoside Phosphorylase | Phosphate + Adenosine <-> Adenine + Ribose 1-phosphate | cytosol | 2.4.2.1 | ecas:ECBG_01372 or ega:AL523_06320 or ecas:ECBG_01373 | -
rxn01859_c: Deoxyadenosine:orthophosphate ribosyltransferase | Adenine + deoxyribose-1-phosphate -> Phosphate + Deoxyadenosine | cytosol | 2.4.2.1 | ecas:ECBG_01372 or ega:AL523_06320 or ecas:ECBG_01373 | -
rxn01508_c: ATP:deoxyadenosine 5'-phosphotransferase | ATP + Deoxyadenosine <-> ADP + H+ + dAMP | cytosol | 2.7.1.76 | law:LACWKB8_1816 or ljf:FI9785_1779 | -
rxn33474_c: 2'-Deoxyadenosine 5'-monophosphate phosphohydrolase | dAMP + H2O -> Deoxyadenosine + Phosphate | cytosol | 3.1.3.5 | bana:BARAN1_0251 or paea:R70723_06215 or smav:CFF01_09785 or paeh:H70357_07035 or nmk:CHR53_23625 or nmk:CHR53_22710 | -
rxn32473_c: Atp:Damp Phosphotransferase | ATP + H+ + dAMP <-> ADP + dADP | cytosol | 2.7.4.11, 2.7.4.3 | ecas:ECBG_01409 | -
rxn30428_c: 2'-Deoxyadenosine 5'-diphosphate:oxidized-thioredoxin | ADP + trdrd <-> H2O + dADP + trdox | cytosol | 1.17.4.1 | ecas:ECBG_00136 or ega:AL523_08950 or ecas:ECBG_00059 or jpo:G7058_09485 or abi:Aboo_1160 or ecas:ECBG_00060 | -
rxn35439_c: dATP:pyruvate 2-O-phosphotransferase | Phosphoenolpyruvate + H+ + dADP <-> Pyruvate + dATP | cytosol | 2.7.1.40 | ecas:ECBG_02946 | -
rxn35442_c: GTP:pyruvate 2-O-phosphotransferase | GDP + Phosphoenolpyruvate + H+ <-> Pyruvate + GTP | cytosol | 2.7.1.40 | ecas:ECBG_02946 | -
rxn35430_c: dATP:pyruvate O2-phosphotransferase | Phosphoenolpyruvate + H+ + dGDP <-> Pyruvate + dGTP | cytosol | 2.7.1.40 | ecas:ECBG_02946 | -
rxn32974_c: 2'-Deoxyguanosine 5'-triphosphate diphosphohydrolase | H2O + dGTP -> PPi + 2 H+ + dGMP | cytosol | 3.6.1.-, 3.6.1.19 | ntr:B0W44_04475 or htq:FRZ44_51300 or gct:GC56T3_0826 | -
rxn32378_c: 2'-Deoxyguanosine 5'-monophosphate phosphohydrolase | dGMP + H2O -> Deoxyguanosine + Phosphate | cytosol | 3.1.3.5 | bana:BARAN1_0251 or paea:R70723_06215 or smav:CFF01_09785 or paeh:H70357_07035 or nmk:CHR53_23625 or nmk:CHR53_22710 | -
rxn32939_c: Dgmp Phosphotransferase | ATP + H+ + dGMP <-> ADP + dGDP | cytosol | 2.7.4.12, 2.7.4.8 | ecas:ECBG_02986 | -
rxn30429_c: 2'-Deoxyguanosine 5'-diphosphate:oxidized-thioredoxin | GDP + trdrd <-> H2O + dGDP + trdox | cytosol | 1.17.4.1 | ecas:ECBG_00136 or ega:AL523_08950 or ecas:ECBG_00059 or jpo:G7058_09485 or abi:Aboo_1160 or ecas:ECBG_00060 | -
rxn15018_c: Amp Phosphoribohydrolase | H2O + AMP <-> alpha-D-Ribose 5-phosphate + Adenine | cytosol | 3.2.2.4 | vga:BSQ33_13490 | -
rxn38134_c: GMP synthase | H2O + ATP + L-Glutamine + XMP -> PPi + AMP + L-Glutamate + 3 H+ + GMP | cytosol | 6.3.5.2 | lsz:JCM16776_0247 or ecas:ECBG_01360 | -
rxn38233_c: 3.6.4.9-RXN | H2O + ATP -> ADP + Phosphate + H+ | cytosol | 3.6.1.15, 3.6.1.3, 3.6.1.5 | ecas:ECBG_01292 or msv:Mesil_0133 or tto:Thethe_00726 or cmq:B840_02390 or saf:SULAZ_1426 or ful:C4N20_00715 or boi:BLM15_18630 or cbol:CGC65_16055 or cml:BN424_2323 or ega:AL523_05800 or far:ABE41_004180 or coc:Coch_0243 or bco:Bcell_3486 or sgp:SpiGrapes_1006 or aaxa:NCTC10138_00241 or gac:GACE_2078 or dcb:C3Y92_05165 or ecas:ECBG_02864 or bfx:BC359_08535 or mana:MAMMFC1_02834 or son:SO_1689 | -
rxn37546_c: Phosphoribosylaminoimidazole-Succinocarboxamide Synthetase | 5'-Phosphoribosyl-4-carboxy-5-aminoimidazole + ATP + L-Aspartate -> ADP + Phosphate + 2 H+ + SAICAR | cytosol | 6.3.2.6 | ega:AL523_11895 | -
rxn03039_c: 1-(5'-Phosphoribosyl)-5-Amino-4-Imidazolecarboxamide:Pyrophosphate Phosphoribosyltransferase | 5-Amino-4-imidazolecarboxyamide + PRPP -> AICAR + PPi + H+ | cytosol | 2.4.2.7 | syf:Synpcc7942_2454 or ecas:ECBG_01043 | -
rxn28560_c: Adp-Ribose Pyrophosphatase | ADPribose + H2O -> AMP + 2 H+ + ribose-5-phosphate | cytosol | 3.6.1.-, 3.6.1.13, 3.6.1.21 | ecas:ECBG_02329 or trq:TRQ2_1638 or lee:DVA44_10555 or mla:Mlab_0185 | -
rxn02518_c: 2'-Deoxyinosine-5'-triphosphate pyrophosphohydrolase | dITP + H2O -> dIMP + PPi + 2 H+ | cytosol | 3.6.1.-, 3.6.1.19 | ntr:B0W44_04475 or htq:FRZ44_51300 or gct:GC56T3_0826 | -
rxn01962_c: XTP pyrophosphohydrolase | XTP + H2O -> PPi + 2 H+ + XMP | cytosol | 3.6.1.-, 3.6.1.19, 3.6.1.66 | ntr:B0W44_04475 or htq:FRZ44_51300 or gct:GC56T3_0826 | -
rxn33568_c: GTP diphosphohydrolase (diphosphate-forming) | H2O + GTP -> PPi + 2 H+ + GMP | cytosol | 3.6.1.19, 3.6.1.8 | ntr:B0W44_04475 or htq:FRZ44_51300 or gct:GC56T3_0826 | -
rxn32148_c: Inosine 5'-triphosphate pyrophosphohydrolase | H2O + ITP -> PPi + 2 H+ + IMP | cytosol | 3.6.1.-, 3.6.1.19, 3.6.1.8 | ntr:B0W44_04475 or htq:FRZ44_51300 or gct:GC56T3_0826 | -
rxn27685_c: Adenylokinase | ATP + AMP + H+ <-> 2 ADP | cytosol | 2.7.4.3 | ecas:ECBG_01409 | -
rxn37674_c: ATP:carbamate phosphotransferase | ADP + 2 H+ + Carbamoylphosphate -> ATP + CO2 + NH3 | cytosol | 2.7.2.2 | egv:EGCR1_16250 or ecas:ECBG_00231 or carc:NY10_818 or ecas:ECBG_03143 | -
rxn02103_c: (S)-Ureidoglycolate:NADP+ oxidoreductase | Ureidoglycolate + NADP <-> Oxalurate + NADPH + H+ | cytosol | 1.1.1.154 | ega:AL523_17300 or efs:EFS1_0271 | -
rxn02102_c: (S)-Ureidoglycolate:NAD+ oxidoreductase | NAD + Ureidoglycolate <-> Oxalurate + NADH + H+ | cytosol | 1.1.1.154, 1.1.1.350 | ega:AL523_17300 or efs:EFS1_0271 | -
rxn19339_c: 2',3'-Cyclic GMP 3'-nucleotidohydrolase | 2',3'-Cyclic GMP + H2O <-> Gp + H+ | cytosol | 3.1.4.16 | ecas:ECBG_02423 or nmk:CHR53_23625 or eav:EH197_11140 | -
rxn17765_c: 3'-nucleotidase (GMP) | H2O + Gp -> Phosphate + Guanosine | cytosol | 3.1.3.6 | ecas:ECBG_02423 or nmk:CHR53_23625 or eav:EH197_11140 | -
rxn19338_c: 2',3'-Cyclic AMP 3'-nucleotidohydrolase | 2',3'-Cyclic AMP + H2O <-> 3'-AMP + H+ | cytosol | 3.1.4.16 | ecas:ECBG_02423 or nmk:CHR53_23625 or eav:EH197_11140 | -
rxn17763_c: 3'-Adenosine monophosphate phosphohydrolase | H2O + 3'-AMP -> Phosphate + Adenosine | cytosol | 3.1.3.6 | ecas:ECBG_02423 or nmk:CHR53_23625 or eav:EH197_11140 | -
rxn05115_c: 5-carboxyamino-1-(5-phospho-D-ribosyl)imidazole carboxymutase | 5'-Phosphoribosyl-4-carboxy-5-aminoimidazole -> H+ + 5-phosphoribosyl-5-carboxyaminoimidazole | cytosol | 5.4.99.18 | spor:SporoP33_06040 or ega:AL523_11865 | -
rxn35431_c: APS:ATP adenylyltransferase | ATP + APS -> Sulfate + H+ + AppppA | cytosol | 2.7.7.53 | mdu:MDUV_43190 or mmal:CKJ54_13250 | -
rxn35438_c: Bis(5'-Nucleosyl)-Tetraphosphatase (Symmetrical) | AppppA + H2O <-> 2 ADP | cytosol | 3.6.1.41 | beba:BWI17_05745 | -
rxn35428_c: ADP:ATP adenylyltransferase | ATP + ADP -> Phosphate + H+ + AppppA | cytosol | 2.7.7.53 | mdu:MDUV_43190 or mmal:CKJ54_13250 | -
rxn28100_c: Glutamine Ribosylpyrophosphate 5-Phosphate Amidotransferase | H2O + L-Glutamine + PRPP -> 5-Phosphoribosylamine + PPi + L-Glutamate + H+ | cytosol | 2.4.2.14 | ecas:ECBG_04244 | -
rxn27916_c: Phosphoribosylglycinamide Synthetase | ATP + Glycine + 5-Phosphoribosylamine -> GAR + ADP + Phosphate + H+ | cytosol | 6.3.4.13 | ecas:ECBG_02152 | -
rxn16356_c: Urate,Nadh:Oxygen Oxidoreductase (5-Hydroxyisourate Forming) | Urate + NADH + O2 + H+ -> 5-Hydroxyisourate + H2O + NAD | cytosol | 1.14.13.113 | kgy:EHF36_08190 | -